A KEGG organism pathway
Organism: Photorhabdus laumondii subsp. laumondii TTO1 (Prokaryotes > Bacteria > Enterobacteria > Photorhabdus)
The steps and any description are KEGG's general ones. This genome's genes are matched to them by orthology.

Reaction sequence 1:
Step 1: Acetyl-[acyl-carrier protein] + Malonyl-[acyl-carrier protein] => Acetoacetyl-[acp]. Acetyl-[acyl-carrier protein] + Malonyl-[acyl-carrier protein] <=> Acetoacetyl-[acp] + CO2 + Acyl-carrier protein (R04355, EC 2.3.1.179, 2.3.1.41). Catalysed by 3-oxoacyl-[acyl-carrier-protein] synthase I: fabB (plu3184); 3-oxoacyl-[acyl-carrier-protein] synthase II: unnamed protein product (plu1885), unnamed protein product (plu2217), fabF (plu2831), unnamed protein product (plu4190), unnamed protein product (plu4676).
Step 2: Acetoacetyl-[acp] => (3R)-3-Hydroxybutanoyl-[acyl-carrier protein]. (3R)-3-Hydroxybutanoyl-[acyl-carrier protein] + NADP+ <=> Acetoacetyl-[acp] + NADPH + H+ (R04533, EC 1.1.1.100). Catalysed by 3-oxoacyl-[acyl-carrier protein] reductase: unnamed protein product (plu1541), unnamed protein product (plu2075), fabG (plu2833), unnamed protein product (plu4678).
Step 3: (3R)-3-Hydroxybutanoyl-[acyl-carrier protein] => But-2-enoyl-[acyl-carrier protein]. (3R)-3-Hydroxybutanoyl-[acyl-carrier protein] <=> But-2-enoyl-[acyl-carrier protein] + H2O (R04428, EC 4.2.1.59). Catalysed by 3-hydroxyacyl-[acyl-carrier protein] dehydratase / trans-2-decenoyl-[acyl-carrier protein] isomerase: fabA (plu1772); 3-hydroxyacyl-[acyl-carrier-protein] dehydratase: fabZ (plu0683).
Step 4: But-2-enoyl-[acyl-carrier protein] => Butyryl-[acp]. Butyryl-[acp] + NAD+ <=> But-2-enoyl-[acyl-carrier protein] + NADH + H+ (R04429, EC 1.3.1.9). Catalysed by enoyl-[acyl-carrier protein] reductase I: fabI (plu2592). Alternatively: Butyryl-[acp] + NADP+ <=> But-2-enoyl-[acyl-carrier protein] + NADPH + H+ (R04430, EC 1.3.1.10). Catalysed by enoyl-[acyl-carrier protein] reductase I: fabI.
Step 5: Butyryl-[acp] + Malonyl-[acyl-carrier protein] => 3-Oxohexanoyl-[acp]. Butyryl-[acp] + Malonyl-[acyl-carrier protein] <=> 3-Oxohexanoyl-[acp] + CO2 + Acyl-carrier protein (R04952, EC 2.3.1.179, 2.3.1.41). Catalysed by 3-oxoacyl-[acyl-carrier-protein] synthase I: fabB; 3-oxoacyl-[acyl-carrier-protein] synthase II: unnamed protein product, fabF.
Step 6: 3-Oxohexanoyl-[acp] => (3R)-3-Hydroxyhexanoyl-[acyl-carrier protein]. (3R)-3-Hydroxyhexanoyl-[acyl-carrier protein] + NADP+ <=> 3-Oxohexanoyl-[acp] + NADPH + H+ (R04953, EC 1.1.1.100). Catalysed by 3-oxoacyl-[acyl-carrier protein] reductase: unnamed protein product, fabG.
Step 7: (3R)-3-Hydroxyhexanoyl-[acyl-carrier protein] => trans-Hex-2-enoyl-[acp]. (3R)-3-Hydroxyhexanoyl-[acyl-carrier protein] <=> trans-Hex-2-enoyl-[acp] + H2O (R04954, EC 4.2.1.59). Catalysed by 3-hydroxyacyl-[acyl-carrier protein] dehydratase / trans-2-decenoyl-[acyl-carrier protein] isomerase: fabA; 3-hydroxyacyl-[acyl-carrier-protein] dehydratase: fabZ.
Step 8: trans-Hex-2-enoyl-[acp] => Hexanoyl-[acp]. Hexanoyl-[acp] + NAD+ <=> trans-Hex-2-enoyl-[acp] + NADH + H+ (R04955, EC 1.3.1.9). Catalysed by enoyl-[acyl-carrier protein] reductase I: fabI. Alternatively: Hexanoyl-[acp] + NADP+ <=> trans-Hex-2-enoyl-[acp] + NADPH + H+ (R04956, EC 1.3.1.10). Catalysed by enoyl-[acyl-carrier protein] reductase I: fabI.
Step 9: Hexanoyl-[acp] + Malonyl-[acyl-carrier protein] => 3-Oxooctanoyl-[acp]. Hexanoyl-[acp] + Malonyl-[acyl-carrier protein] <=> 3-Oxooctanoyl-[acp] + CO2 + Acyl-carrier protein (R04957, EC 2.3.1.179, 2.3.1.41). Catalysed by 3-oxoacyl-[acyl-carrier-protein] synthase I: fabB; 3-oxoacyl-[acyl-carrier-protein] synthase II: unnamed protein product, fabF.
Step 10: 3-Oxooctanoyl-[acp] => (3R)-3-Hydroxyoctanoyl-[acyl-carrier protein]. (3R)-3-Hydroxyoctanoyl-[acyl-carrier protein] + NADP+ <=> 3-Oxooctanoyl-[acp] + NADPH + H+ (R04536, EC 1.1.1.100). Catalysed by 3-oxoacyl-[acyl-carrier protein] reductase: unnamed protein product, fabG.
Step 11: (3R)-3-Hydroxyoctanoyl-[acyl-carrier protein] => trans-Oct-2-enoyl-[acp]. (3R)-3-Hydroxyoctanoyl-[acyl-carrier protein] <=> trans-Oct-2-enoyl-[acp] + H2O (R04537, EC 4.2.1.59). Catalysed by 3-hydroxyacyl-[acyl-carrier protein] dehydratase / trans-2-decenoyl-[acyl-carrier protein] isomerase: fabA; 3-hydroxyacyl-[acyl-carrier-protein] dehydratase: fabZ.
Step 12: trans-Oct-2-enoyl-[acp] => Octanoyl-[acp]. Octanoyl-[acp] + NAD+ <=> trans-Oct-2-enoyl-[acp] + NADH + H+ (R04958, EC 1.3.1.9). Catalysed by enoyl-[acyl-carrier protein] reductase I: fabI. Alternatively: Octanoyl-[acp] + NADP+ <=> trans-Oct-2-enoyl-[acp] + NADPH + H+ (R04959, EC 1.3.1.10). Catalysed by enoyl-[acyl-carrier protein] reductase I: fabI.
Step 13: Octanoyl-[acp] + Malonyl-[acyl-carrier protein] => 3-Oxodecanoyl-[acp]. Octanoyl-[acp] + Malonyl-[acyl-carrier protein] <=> 3-Oxodecanoyl-[acp] + CO2 + Acyl-carrier protein (R04960, EC 2.3.1.179, 2.3.1.41). Catalysed by 3-oxoacyl-[acyl-carrier-protein] synthase I: fabB; 3-oxoacyl-[acyl-carrier-protein] synthase II: unnamed protein product, fabF.
Step 14: 3-Oxodecanoyl-[acp] => (3R)-3-Hydroxydecanoyl-[acyl-carrier protein]. (3R)-3-Hydroxydecanoyl-[acyl-carrier protein] + NADP+ <=> 3-Oxodecanoyl-[acp] + NADPH (R04534, EC 1.1.1.100). Catalysed by 3-oxoacyl-[acyl-carrier protein] reductase: unnamed protein product, fabG.
Step 15: (3R)-3-Hydroxydecanoyl-[acyl-carrier protein] => trans-Dec-2-enoyl-[acp]. (3R)-3-Hydroxydecanoyl-[acyl-carrier protein] <=> trans-Dec-2-enoyl-[acp] + H2O (R04535, EC 4.2.1.59). Catalysed by 3-hydroxyacyl-[acyl-carrier protein] dehydratase / trans-2-decenoyl-[acyl-carrier protein] isomerase: fabA; 3-hydroxyacyl-[acyl-carrier-protein] dehydratase: fabZ.
Step 16: trans-Dec-2-enoyl-[acp] => Decanoyl-[acp]. Decanoyl-[acp] + NAD+ <=> trans-Dec-2-enoyl-[acp] + NADH + H+ (R04961, EC 1.3.1.9). Catalysed by enoyl-[acyl-carrier protein] reductase I: fabI. Alternatively: Decanoyl-[acp] + NADP+ <=> trans-Dec-2-enoyl-[acp] + NADPH + H+ (R04962, EC 1.3.1.10). Catalysed by enoyl-[acyl-carrier protein] reductase I: fabI.
Step 17: Decanoyl-[acp] + Malonyl-[acyl-carrier protein] => 3-Oxododecanoyl-[acp]. Decanoyl-[acp] + Malonyl-[acyl-carrier protein] <=> 3-Oxododecanoyl-[acp] + CO2 + Acyl-carrier protein (R04963, EC 2.3.1.179, 2.3.1.41). Catalysed by 3-oxoacyl-[acyl-carrier-protein] synthase I: fabB; 3-oxoacyl-[acyl-carrier-protein] synthase II: unnamed protein product, fabF.
Step 18: 3-Oxododecanoyl-[acp] => (3R)-3-Hydroxydodecanoyl-[acyl-carrier protein]. (3R)-3-Hydroxydodecanoyl-[acyl-carrier protein] + NADP+ <=> 3-Oxododecanoyl-[acp] + NADPH + H+ (R04964, EC 1.1.1.100). Catalysed by 3-oxoacyl-[acyl-carrier protein] reductase: unnamed protein product, fabG.
Step 19: (3R)-3-Hydroxydodecanoyl-[acyl-carrier protein] => trans-Dodec-2-enoyl-[acp]. (3R)-3-Hydroxydodecanoyl-[acyl-carrier protein] <=> trans-Dodec-2-enoyl-[acp] + H2O (R04965, EC 4.2.1.59). Catalysed by 3-hydroxyacyl-[acyl-carrier protein] dehydratase / trans-2-decenoyl-[acyl-carrier protein] isomerase: fabA; 3-hydroxyacyl-[acyl-carrier-protein] dehydratase: fabZ.
Step 20: trans-Dodec-2-enoyl-[acp] => Dodecanoyl-[acyl-carrier protein]. Dodecanoyl-[acyl-carrier protein] + NAD+ <=> trans-Dodec-2-enoyl-[acp] + NADH + H+ (R04724, EC 1.3.1.9). Catalysed by enoyl-[acyl-carrier protein] reductase I: fabI. Alternatively: Dodecanoyl-[acyl-carrier protein] + NADP+ <=> trans-Dodec-2-enoyl-[acp] + NADPH + H+ (R04725, EC 1.3.1.10). Catalysed by enoyl-[acyl-carrier protein] reductase I: fabI.
Step 21: Dodecanoyl-[acyl-carrier protein] + Malonyl-[acyl-carrier protein] => 3-Oxotetradecanoyl-[acp]. Dodecanoyl-[acyl-carrier protein] + Malonyl-[acyl-carrier protein] <=> 3-Oxotetradecanoyl-[acp] + CO2 + Acyl-carrier protein (R04726, EC 2.3.1.179, 2.3.1.41). Catalysed by 3-oxoacyl-[acyl-carrier-protein] synthase I: fabB; 3-oxoacyl-[acyl-carrier-protein] synthase II: unnamed protein product, fabF.
Step 22: 3-Oxotetradecanoyl-[acp] => (3R)-3-Hydroxytetradecanoyl-[acyl-carrier protein]. (3R)-3-Hydroxytetradecanoyl-[acyl-carrier protein] + NADP+ <=> 3-Oxotetradecanoyl-[acp] + NADPH + H+ (R04566, EC 1.1.1.100). Catalysed by 3-oxoacyl-[acyl-carrier protein] reductase: unnamed protein product, fabG.
Step 23: (3R)-3-Hydroxytetradecanoyl-[acyl-carrier protein] => trans-Tetradec-2-enoyl-[acp]. (3R)-3-Hydroxytetradecanoyl-[acyl-carrier protein] <=> trans-Tetradec-2-enoyl-[acp] + H2O (R04568, EC 4.2.1.59). Catalysed by 3-hydroxyacyl-[acyl-carrier protein] dehydratase / trans-2-decenoyl-[acyl-carrier protein] isomerase: fabA; 3-hydroxyacyl-[acyl-carrier-protein] dehydratase: fabZ.
Step 24: trans-Tetradec-2-enoyl-[acp] => Tetradecanoyl-[acp]. Tetradecanoyl-[acp] + NAD+ <=> trans-Tetradec-2-enoyl-[acp] + NADH + H+ (R04966, EC 1.3.1.9). Catalysed by enoyl-[acyl-carrier protein] reductase I: fabI. Alternatively: Tetradecanoyl-[acp] + NADP+ <=> trans-Tetradec-2-enoyl-[acp] + NADPH + H+ (R04967, EC 1.3.1.10). Catalysed by enoyl-[acyl-carrier protein] reductase I: fabI.
Step 25: Tetradecanoyl-[acp] + Malonyl-[acyl-carrier protein] => 3-Oxohexadecanoyl-[acp]. Tetradecanoyl-[acp] + Malonyl-[acyl-carrier protein] <=> 3-Oxohexadecanoyl-[acp] + CO2 + Acyl-carrier protein (R04968, EC 2.3.1.179, 2.3.1.41). Catalysed by 3-oxoacyl-[acyl-carrier-protein] synthase I: fabB; 3-oxoacyl-[acyl-carrier-protein] synthase II: unnamed protein product, fabF.
Step 26: 3-Oxohexadecanoyl-[acp] => (3R)-3-Hydroxypalmitoyl-[acyl-carrier protein]. (3R)-3-Hydroxypalmitoyl-[acyl-carrier protein] + NADP+ <=> 3-Oxohexadecanoyl-[acp] + NADPH + H+ (R04543, EC 1.1.1.100). Catalysed by 3-oxoacyl-[acyl-carrier protein] reductase: unnamed protein product, fabG.
Step 27: (3R)-3-Hydroxypalmitoyl-[acyl-carrier protein] => trans-Hexadec-2-enoyl-[acp]. (3R)-3-Hydroxypalmitoyl-[acyl-carrier protein] <=> trans-Hexadec-2-enoyl-[acp] + H2O (R04544, EC 4.2.1.59). Catalysed by 3-hydroxyacyl-[acyl-carrier protein] dehydratase / trans-2-decenoyl-[acyl-carrier protein] isomerase: fabA; 3-hydroxyacyl-[acyl-carrier-protein] dehydratase: fabZ.
Step 28: trans-Hexadec-2-enoyl-[acp] => Hexadecanoyl-[acp]. Hexadecanoyl-[acp] + NAD+ <=> trans-Hexadec-2-enoyl-[acp] + NADH + H+ (R04969, EC 1.3.1.9). Catalysed by enoyl-[acyl-carrier protein] reductase I: fabI. Alternatively: Hexadecanoyl-[acp] + NADP+ <=> trans-Hexadec-2-enoyl-[acp] + NADPH + H+ (R04970, EC 1.3.1.10). Catalysed by enoyl-[acyl-carrier protein] reductase I: fabI.

Reaction sequence 2 (genes listed for only part of it):
Step 1: Palmitoyl-CoA => trans-Hexadec-2-enoyl-CoA. Palmitoyl-CoA + FAD <=> trans-Hexadec-2-enoyl-CoA + FADH2 (R01279, EC 1.3.3.6, 1.3.8.7, 1.3.99.-). Catalysed by acyl-CoA oxidase: unnamed protein product (plu2336); acyl-CoA dehydrogenase: unnamed protein product (plu0762); acyl-CoA dehydrogenase: unnamed protein product (plu1192).
Step 2: trans-Hexadec-2-enoyl-CoA <=> (S)-3-Hydroxyhexadecanoyl-CoA. (S)-3-Hydroxyhexadecanoyl-CoA <=> trans-Hexadec-2-enoyl-CoA + H2O (R04738, EC 4.2.1.17). Catalysed by 3-hydroxyacyl-CoA dehydrogenase / enoyl-CoA hydratase / 3-hydroxybutyryl-CoA epimerase: unnamed protein product (plu3200); 3-hydroxyacyl-CoA dehydrogenase / enoyl-CoA hydratase / 3-hydroxybutyryl-CoA epimerase / enoyl-CoA isomerase: fadB (plu4402).
Step 3: (S)-3-Hydroxyhexadecanoyl-CoA <=> 3-Oxopalmitoyl-CoA. (S)-3-Hydroxyhexadecanoyl-CoA + NAD+ <=> 3-Oxopalmitoyl-CoA + NADH + H+ (R04737, EC 1.1.1.35). Catalysed by 3-hydroxyacyl-CoA dehydrogenase / enoyl-CoA hydratase / 3-hydroxybutyryl-CoA epimerase: unnamed protein product; 3-hydroxyacyl-CoA dehydrogenase / enoyl-CoA hydratase / 3-hydroxybutyryl-CoA epimerase / enoyl-CoA isomerase: fadB.
Step 4: 3-Oxopalmitoyl-CoA <=> Tetradecanoyl-CoA + Acetyl-CoA. Tetradecanoyl-CoA + Acetyl-CoA <=> CoA + 3-Oxopalmitoyl-CoA (R03991, EC 2.3.1.16). Catalysed by acetyl-CoA acyltransferase: unnamed protein product (plu3201), fadA (plu4403).
Step 5: Tetradecanoyl-CoA => trans-Tetradec-2-enoyl-CoA. Tetradecanoyl-CoA + FAD <=> trans-Tetradec-2-enoyl-CoA + FADH2 (R03990, EC 1.3.3.6, 1.3.8.7, 1.3.99.-). Catalysed by acyl-CoA oxidase: unnamed protein product; acyl-CoA dehydrogenase: unnamed protein product; acyl-CoA dehydrogenase: unnamed protein product.
Step 6: trans-Tetradec-2-enoyl-CoA <=> (S)-3-Hydroxytetradecanoyl-CoA. (S)-3-Hydroxytetradecanoyl-CoA <=> trans-Tetradec-2-enoyl-CoA + H2O (R04740, EC 4.2.1.17). Catalysed by 3-hydroxyacyl-CoA dehydrogenase / enoyl-CoA hydratase / 3-hydroxybutyryl-CoA epimerase: unnamed protein product; 3-hydroxyacyl-CoA dehydrogenase / enoyl-CoA hydratase / 3-hydroxybutyryl-CoA epimerase / enoyl-CoA isomerase: fadB.
Step 7: (S)-3-Hydroxytetradecanoyl-CoA <=> 3-Oxotetradecanoyl-CoA. (S)-3-Hydroxytetradecanoyl-CoA + NAD+ <=> 3-Oxotetradecanoyl-CoA + NADH (R04739, EC 1.1.1.35). Catalysed by 3-hydroxyacyl-CoA dehydrogenase / enoyl-CoA hydratase / 3-hydroxybutyryl-CoA epimerase: unnamed protein product; 3-hydroxyacyl-CoA dehydrogenase / enoyl-CoA hydratase / 3-hydroxybutyryl-CoA epimerase / enoyl-CoA isomerase: fadB.
Step 8: 3-Oxotetradecanoyl-CoA <=> Lauroyl-CoA + Acetyl-CoA. Lauroyl-CoA + Acetyl-CoA <=> CoA + 3-Oxotetradecanoyl-CoA (R03858, EC 2.3.1.16). Catalysed by acetyl-CoA acyltransferase: unnamed protein product, fadA.
Step 9: Lauroyl-CoA => 2-trans-Dodecenoyl-CoA. Lauroyl-CoA + FAD <=> 2-trans-Dodecenoyl-CoA + FADH2 (R03857, EC 1.3.3.6, 1.3.8.7, 1.3.99.-). Catalysed by acyl-CoA oxidase: unnamed protein product; acyl-CoA dehydrogenase: unnamed protein product; acyl-CoA dehydrogenase: unnamed protein product.
Step 10: 2-trans-Dodecenoyl-CoA <=> (S)-3-Hydroxydodecanoyl-CoA. (S)-3-Hydroxydodecanoyl-CoA <=> 2-trans-Dodecenoyl-CoA + H2O (R04170, EC 4.2.1.17). Catalysed by 3-hydroxyacyl-CoA dehydrogenase / enoyl-CoA hydratase / 3-hydroxybutyryl-CoA epimerase: unnamed protein product; 3-hydroxyacyl-CoA dehydrogenase / enoyl-CoA hydratase / 3-hydroxybutyryl-CoA epimerase / enoyl-CoA isomerase: fadB.
Step 11: (S)-3-Hydroxydodecanoyl-CoA <=> 3-Oxododecanoyl-CoA. (S)-3-Hydroxydodecanoyl-CoA + NAD+ <=> 3-Oxododecanoyl-CoA + NADH + H+ (R04741, EC 1.1.1.35). Catalysed by 3-hydroxyacyl-CoA dehydrogenase / enoyl-CoA hydratase / 3-hydroxybutyryl-CoA epimerase: unnamed protein product; 3-hydroxyacyl-CoA dehydrogenase / enoyl-CoA hydratase / 3-hydroxybutyryl-CoA epimerase / enoyl-CoA isomerase: fadB.
Step 12: 3-Oxododecanoyl-CoA <=> Decanoyl-CoA + Acetyl-CoA. Decanoyl-CoA + Acetyl-CoA <=> CoA + 3-Oxododecanoyl-CoA (R04742, EC 2.3.1.16). Catalysed by acetyl-CoA acyltransferase: unnamed protein product, fadA.
Step 13: Decanoyl-CoA => trans-Dec-2-enoyl-CoA. Decanoyl-CoA + FAD <=> trans-Dec-2-enoyl-CoA + FADH2 (R04754, EC 1.3.3.6, 1.3.8.7, 1.3.99.-). Catalysed by acyl-CoA oxidase: unnamed protein product; acyl-CoA dehydrogenase: unnamed protein product; acyl-CoA dehydrogenase: unnamed protein product.
Step 14: trans-Dec-2-enoyl-CoA <=> (S)-Hydroxydecanoyl-CoA. (S)-Hydroxydecanoyl-CoA <=> trans-Dec-2-enoyl-CoA + H2O (R04744, EC 4.2.1.17). Catalysed by 3-hydroxyacyl-CoA dehydrogenase / enoyl-CoA hydratase / 3-hydroxybutyryl-CoA epimerase: unnamed protein product; 3-hydroxyacyl-CoA dehydrogenase / enoyl-CoA hydratase / 3-hydroxybutyryl-CoA epimerase / enoyl-CoA isomerase: fadB.
Step 15: (S)-Hydroxydecanoyl-CoA <=> 3-Oxodecanoyl-CoA. Reaction R04743. No gene is listed for this step.
Step 16: 3-Oxodecanoyl-CoA <=> Octanoyl-CoA + Acetyl-CoA. Octanoyl-CoA + Acetyl-CoA <=> CoA + 3-Oxodecanoyl-CoA (R03778, EC 2.3.1.16). Catalysed by acetyl-CoA acyltransferase: unnamed protein product, fadA.
Step 17: Octanoyl-CoA => trans-Oct-2-enoyl-CoA. Octanoyl-CoA + FAD <=> trans-Oct-2-enoyl-CoA + FADH2 (R03777, EC 1.3.3.6, 1.3.8.7, 1.3.99.-). Catalysed by acyl-CoA oxidase: unnamed protein product; acyl-CoA dehydrogenase: unnamed protein product; acyl-CoA dehydrogenase: unnamed protein product.
Step 18: trans-Oct-2-enoyl-CoA <=> (S)-3-Hydroxyoctanoyl-CoA. (S)-3-Hydroxyoctanoyl-CoA <=> trans-Oct-2-enoyl-CoA + H2O (R04746, EC 4.2.1.17). Catalysed by 3-hydroxyacyl-CoA dehydrogenase / enoyl-CoA hydratase / 3-hydroxybutyryl-CoA epimerase: unnamed protein product; 3-hydroxyacyl-CoA dehydrogenase / enoyl-CoA hydratase / 3-hydroxybutyryl-CoA epimerase / enoyl-CoA isomerase: fadB.
Step 19: (S)-3-Hydroxyoctanoyl-CoA <=> 3-Oxooctanoyl-CoA. (S)-3-Hydroxyoctanoyl-CoA + NAD+ <=> 3-Oxooctanoyl-CoA + NADH + H+ (R04745, EC 1.1.1.35). Catalysed by 3-hydroxyacyl-CoA dehydrogenase / enoyl-CoA hydratase / 3-hydroxybutyryl-CoA epimerase: unnamed protein product; 3-hydroxyacyl-CoA dehydrogenase / enoyl-CoA hydratase / 3-hydroxybutyryl-CoA epimerase / enoyl-CoA isomerase: fadB.
Step 20: 3-Oxooctanoyl-CoA <=> Hexanoyl-CoA + Acetyl-CoA. Hexanoyl-CoA + Acetyl-CoA <=> CoA + 3-Oxooctanoyl-CoA (R04747, EC 2.3.1.16). Catalysed by acetyl-CoA acyltransferase: unnamed protein product, fadA.
Step 21: Hexanoyl-CoA => trans-Hex-2-enoyl-CoA. Hexanoyl-CoA + FAD <=> trans-Hex-2-enoyl-CoA + FADH2 (R04751, EC 1.3.3.6, 1.3.8.7, 1.3.99.-). Catalysed by acyl-CoA oxidase: unnamed protein product; acyl-CoA dehydrogenase: unnamed protein product; acyl-CoA dehydrogenase: unnamed protein product.
Step 22: trans-Hex-2-enoyl-CoA <=> (S)-Hydroxyhexanoyl-CoA. (S)-Hydroxyhexanoyl-CoA <=> trans-Hex-2-enoyl-CoA + H2O (R04749, EC 4.2.1.17). Catalysed by 3-hydroxyacyl-CoA dehydrogenase / enoyl-CoA hydratase / 3-hydroxybutyryl-CoA epimerase: unnamed protein product; 3-hydroxyacyl-CoA dehydrogenase / enoyl-CoA hydratase / 3-hydroxybutyryl-CoA epimerase / enoyl-CoA isomerase: fadB.
Step 23: (S)-Hydroxyhexanoyl-CoA <=> 3-Oxohexanoyl-CoA. (S)-Hydroxyhexanoyl-CoA + NAD+ <=> 3-Oxohexanoyl-CoA + NADH + H+ (R04748, EC 1.1.1.35). Catalysed by 3-hydroxyacyl-CoA dehydrogenase / enoyl-CoA hydratase / 3-hydroxybutyryl-CoA epimerase: unnamed protein product; 3-hydroxyacyl-CoA dehydrogenase / enoyl-CoA hydratase / 3-hydroxybutyryl-CoA epimerase / enoyl-CoA isomerase: fadB.
Step 24: 3-Oxohexanoyl-CoA <=> Butanoyl-CoA + Acetyl-CoA. Acetyl-CoA + Butanoyl-CoA <=> CoA + 3-Oxohexanoyl-CoA (R01177, EC 2.3.1.16). Catalysed by acetyl-CoA acyltransferase: unnamed protein product, fadA.
Step 25: Butanoyl-CoA <=> Crotonoyl-CoA. Butanoyl-CoA + FAD <=> FADH2 + Crotonoyl-CoA (R01175, EC 1.3.3.6, 1.3.8.7, 1.3.99.-). Catalysed by acyl-CoA oxidase: unnamed protein product; acyl-CoA dehydrogenase: unnamed protein product; acyl-CoA dehydrogenase: unnamed protein product.
Step 26: Crotonoyl-CoA <=> (S)-3-Hydroxybutanoyl-CoA. (S)-3-Hydroxybutanoyl-CoA <=> Crotonoyl-CoA + H2O (R03026, EC 4.2.1.17). Catalysed by 3-hydroxyacyl-CoA dehydrogenase / enoyl-CoA hydratase / 3-hydroxybutyryl-CoA epimerase: unnamed protein product; 3-hydroxyacyl-CoA dehydrogenase / enoyl-CoA hydratase / 3-hydroxybutyryl-CoA epimerase / enoyl-CoA isomerase: fadB.
Step 27: (S)-3-Hydroxybutanoyl-CoA <=> Acetoacetyl-CoA. (S)-3-Hydroxybutanoyl-CoA + NAD+ <=> Acetoacetyl-CoA + NADH + H+ (R01975, EC 1.1.1.35). Catalysed by 3-hydroxyacyl-CoA dehydrogenase / enoyl-CoA hydratase / 3-hydroxybutyryl-CoA epimerase: unnamed protein product; 3-hydroxyacyl-CoA dehydrogenase / enoyl-CoA hydratase / 3-hydroxybutyryl-CoA epimerase / enoyl-CoA isomerase: fadB.
Step 28: Acetoacetyl-CoA <=> Acetyl-CoA. 2 Acetyl-CoA <=> CoA + Acetoacetyl-CoA (R00238, EC 2.3.1.16). Catalysed by acetyl-CoA acyltransferase: unnamed protein product, fadA.

Reaction sequence 3 (genes listed for only part of it):
Step 1: Acetyl-CoA => Malonyl-CoA. ATP + Acetyl-CoA + HCO3- <=> ADP + Orthophosphate + Malonyl-CoA (R00742, EC 6.4.1.2). Catalysed by acetyl-CoA carboxylase, biotin carboxylase subunit: accC (plu4075); acetyl-CoA carboxylase carboxyl transferase subunit alpha: accA (plu0688); acetyl-CoA carboxylase carboxyl transferase subunit beta: accD (plu3171); acetyl-CoA carboxylase biotin carboxyl carrier protein: accB (plu4074); acetyl-CoA/propionyl-CoA/long-chain acyl-CoA carboxylase, biotin carboxylase, biotin carboxyl carrier protein: unnamed protein product (plu4306).
Step 2: Malonyl-CoA => Malonyl-[acyl-carrier protein]. Malonyl-CoA + Acyl-carrier protein <=> CoA + Malonyl-[acyl-carrier protein] (R01626, EC 2.3.1.39). Catalysed by [acyl-carrier-protein] S-malonyltransferase: fabD (plu2834).
Step 3: From the substrate of step 1: Acetyl-CoA => Acetyl-[acyl-carrier protein]. Reaction R01624. No gene is listed for this step.
Step 4: Acetyl-[acyl-carrier protein] + Malonyl-[acyl-carrier protein] => Acetoacetyl-[acp]. Reaction R04355 (fabB, unnamed protein product, fabF), as in step 1 of reaction sequence 1.
  Alternative to steps 3-4: Acetyl-CoA + Malonyl-[acyl-carrier protein] => Acetoacetyl-[acp]. Acetyl-CoA + Malonyl-[acyl-carrier protein] <=> Acetoacetyl-[acp] + CoA + CO2 (R10707, EC 2.3.1.180). Catalysed by 3-oxoacyl-[acyl-carrier-protein] synthase III: unnamed protein product (plu0753), unnamed protein product (plu0757), unnamed protein product (plu2164), fabH (plu2835).

Further reactions:
  (6Z,9Z,12Z,15Z,18Z,21Z)-Tetracosahexaenoyl-CoA => (2E,6Z,9Z,12Z,15Z,18Z,21Z)-Tetracosaheptaenoyl-CoA. (6Z,9Z,12Z,15Z,18Z,21Z)-Tetracosahexaenoyl-CoA + Oxygen <=> (2E,6Z,9Z,12Z,15Z,18Z,21Z)-Tetracosaheptaenoyl-CoA + Hydrogen peroxide (R07934, EC 1.3.3.6). Catalysed by acyl-CoA oxidase: unnamed protein product.
  (6Z,9Z,12Z,15Z,18Z)-Tetracosapentaenoyl-CoA => (2E,6Z,9Z,12Z,15Z,18Z)-Tetracosahexaenoyl-CoA. (6Z,9Z,12Z,15Z,18Z)-Tetracosapentaenoyl-CoA + Oxygen <=> (2E,6Z,9Z,12Z,15Z,18Z)-Tetracosahexaenoyl-CoA + Hydrogen peroxide (R07950, EC 1.3.3.6). Catalysed by acyl-CoA oxidase: unnamed protein product.
  Hexadecanoic acid => Palmitoyl-CoA. ATP + Hexadecanoic acid + CoA <=> AMP + Palmitoyl-CoA + Diphosphate (R01280, EC 6.2.1.3). Catalysed by long-chain-fatty-acid---CoA ligase: fadD (plu2134), fadD (plu3671).
  Hexadecanoyl-[acp] => 3-Oxostearoyl-[acp]. Hexadecanoyl-[acp] + Malonyl-[acyl-carrier protein] <=> 3-Oxostearoyl-[acp] + Acyl-carrier protein + CO2 (R07762, EC 2.3.1.179, 2.3.1.41). Catalysed by 3-oxoacyl-[acyl-carrier-protein] synthase I: fabB; 3-oxoacyl-[acyl-carrier-protein] synthase II: unnamed protein product, fabF.
  3-Oxostearoyl-[acp] => (3R)-3-Hydroxyoctadecanoyl-[acyl-carrier protein]. 3-Oxostearoyl-[acp] + NADPH + H+ <=> (3R)-3-Hydroxyoctadecanoyl-[acyl-carrier protein] + NADP+ (R07763, EC 1.1.1.100). Catalysed by 3-oxoacyl-[acyl-carrier protein] reductase: unnamed protein product, fabG.
  (3R)-3-Hydroxyoctadecanoyl-[acyl-carrier protein] => (2E)-Octadecenoyl-[acp]. (3R)-3-Hydroxyoctadecanoyl-[acyl-carrier protein] <=> (2E)-Octadecenoyl-[acp] + H2O (R07764, EC 2.3.1.-, 4.2.1.-). Catalysed by 3-hydroxyacyl-[acyl-carrier-protein] dehydratase: fabZ.
  (2E)-Octadecenoyl-[acp] => Octadecanoyl-[acyl-carrier protein]. (2E)-Octadecenoyl-[acp] + NADH + H+ <=> Octadecanoyl-[acyl-carrier protein] + NAD+ (R07765, EC 1.3.1.9). Catalysed by enoyl-[acyl-carrier protein] reductase I: fabI.

Name of this pathway: Fatty acid metabolism - Photorhabdus laumondii subsp. laumondii TTO1
KEGG pathway plu01212
Class: Pathway map

Modules complete in this genome:
  beta-Oxidation, acyl-CoA synthesis (M00086)
  Fatty acid biosynthesis, initiation (M00082)
  Fatty acid biosynthesis, elongation (M00083)
  beta-Oxidation (M00087)
